A KEGG organism pathway
Organism: Sphingomonas sp. gentR
Derived from the reference map by orthology, which does not show that the pathway is active here.
Only part of this genome's gene assignments is listed here.

Reactions
* L-Methionine => S-Adenosyl-L-methionine. Orthophosphate + Diphosphate + S-Adenosyl-L-methionine <=> ATP + L-Methionine + H2O (R00177, EC 2.5.1.6). Catalysed by S-adenosylmethionine synthetase: metK (V3I01_14785).

The pathway described above: Biosynthesis of various plant secondary metabolites - Sphingomonas sp. gentR
KEGG pathway spge00999
Class: Metabolism > Biosynthesis of other secondary metabolites
